Model Exported from COBRA Toolbox (emilpaulitz/PCM): MetaCyc:plaunotol biosynthesis
Organism: an organism or community that the file does not name
12 reactions and 6 genes.

1. geranylgeranyl pyrophosphate synthetase d0 (GPPS_h_EXP_1), EC 2.5.1.29
   [PR0101] Isopentenyl_diphosphate + [PR010301] trans_trans-Farnesyl_diphosphate + 11.6275 prot_Q76FS5 → Diphosphate, Pyrophosphate + Geranylgeranyl_diphosphate  (chloroplast)
   Genes: At1g17050

2. geranylgeranyl_pyrophosphate_synthetase_d0 (reversible) (GPPS_h_REV_EXP_1), EC 2.5.1.29
   Diphosphate, Pyrophosphate + Geranylgeranyl_diphosphate + 11.6275 prot_Q76FS5 → [PR0101] Isopentenyl_diphosphate + [PR010301] trans_trans-Farnesyl_diphosphate  (chloroplast)
   Genes: At1g17050

3. geranylgeranyl pyrophosphate synthetase d0 (GPPS_h_EXP_2), EC 2.5.1.29
   [PR0101] Isopentenyl_diphosphate + [PR010301] trans_trans-Farnesyl_diphosphate + 11.2293 prot_Q8S948 → Diphosphate, Pyrophosphate + Geranylgeranyl_diphosphate  (chloroplast)
   Genes: At1g78510

4. geranylgeranyl_pyrophosphate_synthetase_d0 (reversible) (GPPS_h_REV_EXP_2), EC 2.5.1.29
   Diphosphate, Pyrophosphate + Geranylgeranyl_diphosphate + 11.2293 prot_Q8S948 → [PR0101] Isopentenyl_diphosphate + [PR010301] trans_trans-Farnesyl_diphosphate  (chloroplast)
   Genes: At1g78510

5. geranylgeranyl pyrophosphate synthetase d0 (GPPS_h_EXP_3), EC 2.5.1.29
   [PR0101] Isopentenyl_diphosphate + [PR010301] trans_trans-Farnesyl_diphosphate + 8.15985 prot_G00722 → Diphosphate, Pyrophosphate + Geranylgeranyl_diphosphate  (chloroplast)
   Genes: ATZin9_3G23590

6. geranylgeranyl_pyrophosphate_synthetase_d0 (reversible) (GPPS_h_REV_EXP_3), EC 2.5.1.29
   Diphosphate, Pyrophosphate + Geranylgeranyl_diphosphate + 8.15985 prot_G00722 → [PR0101] Isopentenyl_diphosphate + [PR010301] trans_trans-Farnesyl_diphosphate  (chloroplast)
   Genes: ATZin9_3G23590

7. geranylgeranyl pyrophosphate synthetase d0 (GPPS_h_EXP_4), EC 2.5.1.29
   [PR0101] Isopentenyl_diphosphate + [PR010301] trans_trans-Farnesyl_diphosphate + 8.16086 prot_G00766 → Diphosphate, Pyrophosphate + Geranylgeranyl_diphosphate  (chloroplast)
   Genes: ATZin9_3G23620

8. geranylgeranyl_pyrophosphate_synthetase_d0 (reversible) (GPPS_h_REV_EXP_4), EC 2.5.1.29
   Diphosphate, Pyrophosphate + Geranylgeranyl_diphosphate + 8.16086 prot_G00766 → [PR0101] Isopentenyl_diphosphate + [PR010301] trans_trans-Farnesyl_diphosphate  (chloroplast)
   Genes: ATZin9_3G23620

9. geranylgeranyl pyrophosphate synthetase d0 (GPPS_h_EXP_5), EC 2.5.1.29
   [PR0101] Isopentenyl_diphosphate + [PR010301] trans_trans-Farnesyl_diphosphate + 8.45455 prot_G01057 → Diphosphate, Pyrophosphate + Geranylgeranyl_diphosphate  (chloroplast)
   Genes: ATZin9_4G44120

10. geranylgeranyl_pyrophosphate_synthetase_d0 (reversible) (GPPS_h_REV_EXP_5), EC 2.5.1.29
   Diphosphate, Pyrophosphate + Geranylgeranyl_diphosphate + 8.45455 prot_G01057 → [PR0101] Isopentenyl_diphosphate + [PR010301] trans_trans-Farnesyl_diphosphate  (chloroplast)
   Genes: ATZin9_4G44120

11. geranylgeranyl pyrophosphate synthetase d0 (GPPS_h_EXP_6), EC 2.5.1.29
   [PR0101] Isopentenyl_diphosphate + [PR010301] trans_trans-Farnesyl_diphosphate + 8.45455 prot_G01057 + 7.40657 prot_G01085 → Diphosphate, Pyrophosphate + Geranylgeranyl_diphosphate  (chloroplast)
   Genes: ATZin9_4G44120 and ATZin9_4G45740

12. geranylgeranyl_pyrophosphate_synthetase_d0 (reversible) (GPPS_h_REV_EXP_6), EC 2.5.1.29
   Diphosphate, Pyrophosphate + Geranylgeranyl_diphosphate + 8.45455 prot_G01057 + 7.40657 prot_G01085 → [PR0101] Isopentenyl_diphosphate + [PR010301] trans_trans-Farnesyl_diphosphate  (chloroplast)
   Genes: ATZin9_4G44120 and ATZin9_4G45740